Pathway: Degradation of aromatic compounds - Desulfurobacterium thermolithotrophum
KEGG pathway dte01220
Organism: Desulfurobacterium thermolithotrophum (Prokaryotes > Bacteria > Aquificota > Desulfurobacterium)
The steps and any description are KEGG's general ones. This genome's genes are matched to them by orthology.
Only part of this genome's gene assignments is listed here.
Class: Pathway map

Microorganisms are known to be capable of degrading diverse chemical substances including man-made chemicals in the environment that are mostly aromatic compounds. This diagram illustrates combination patterns of reaction modules for biodegradation of aromatic compounds, consisting of three main types of ring dihydroxylation modules, followed by meta- or ortho-cleavage modules, together with an optional preprocessing module for converting methyl group to carboxyl group on the aromatic ring.

Reactions:
- Phenol => 4-Hydroxybenzoate. 4-Hydroxybenzoate <=> Phenol + CO2 (R01238, EC 4.1.1.61). Catalysed by flavin prenyltransferase: Dester_0317.
